Cardiolipin Biosynthesis CL(22:5(4Z,7Z,10Z,13Z,16Z)/16:1(9Z)/18:4(6Z,9Z,12Z,15Z)/18:1(9Z)) (SMP0689765)

Organism: Rattus norvegicus
Category: Metabolite Pathway / Metabolic

Summary
Cardiolipin (CL) is an important component of the inner mitochondrial membrane where it constitutes about 20% of the total lipid composition. It is essential for the optimal function of numerous enzymes that are involved in mitochondrial energy metabolism (Wikipedia). Cardiolipin biosynthesis occurs mainly in the mitochondria, but there also exists an alternative synthesis route for CDP-diacylglycerol that takes place in the endoplasmic reticulum. This second route may supplement this pathway. All membrane-localized enzymes are coloured dark green in the image. First, dihydroxyacetone phosphate (or glycerone phosphate) from glycolysis is used by the cytosolic enzyme glycerol-3-phosphate dehydrogenase [NAD(+)] to synthesize sn-glycerol 3-phosphate. Second, the mitochondrial outer membrane enzyme glycerol-3-phosphate acyltransferase esterifies an acyl-group to the sn-1 position of sn-glycerol 3-phosphate to form 1-acyl-sn-glycerol 3-phosphate (lysophosphatidic acid or LPA). Third, the enzyme 1-acyl-sn-glycerol-3-phosphate acyltransferase converts LPA into phosphatidic acid (PA or 1,2-diacyl-sn-glycerol 3-phosphate) by esterifying an acyl-group to the sn-2 position of the glycerol backbone. PA is then transferred to the inner mitochondrial membrane to continue cardiolipin synthesis. Fourth, magnesium-dependent phosphatidate cytidylyltransferase catalyzes the conversion of PA into CDP-diacylglycerol. Fifth, CDP-diacylglycerol--glycerol-3-phosphate 3-phosphatidyltransferase synthesizes phosphatidylglycerophosphate (PGP). Sixth, phosphatidylglycerophosphatase and protein-tyrosine phosphatase dephosphorylates PGP to form phosphatidylglycerol (PG). Last, cardiolipin synthase catalyzes the synthesis of cardiolipin by transferring a phosphatidyl group from a second CDP-diacylglycerol to PG. It requires a divalent metal cation cofactor.

References
PMID 15057822, PMID 22673903, PMID 15489334, PMID 15632090